Generated by homology with MetaCyc database (JunGeng/Microbiota-D3): gluconeogenesis I
Organism: an organism or community that the file does not name
9 reactions and 10 genes.

1. fructose-bisphosphate aldolase;fructose-1,6-bisphosphate aldolase;D-fructose-1,6-bisphosphate D-glyceraldehyde-3-phosphate-lyase (glycerone-phosphate-forming);fructose bisphosphate aldolase;D-fructose 1,6-bisphosphate aldolase (F16ALDOLASE-RXN), EC 4.1.2.13
   beta-D-fructose 1,6-bisphosphate ⇌ glycerone phosphate + D-glyceraldehyde 3-phosphate  (system)
   Genes: WP_004847590.1

2. triose phosphate isomerase;D-glyceraldehyde-3-phosphate aldose-ketose-isomerase;triosephosphate isomerase;triose-phosphate isomerase (TRIOSEPISOMERIZATION-RXN), EC 5.3.1.1
   D-glyceraldehyde 3-phosphate ⇌ glycerone phosphate  (system)
   Genes: WP_009242573.1 or WP_022003232.1

3. glyceraldehyde-3-phosphate dehydrogenase;NAD-dependent glyceraldehyde-3-phosphate dehydrogenase;NAD+-dependent glyceraldehyde-3-phosphate dehydrogenase;glyceraldehyde 3-phosphate dehydrogenase (GAPOXNPHOSPHN-RXN), EC 1.2.1.12
   D-glyceraldehyde 3-phosphate + NAD+ + phosphate ⇌ 3-phospho-D-glyceroyl-phosphate + NADH + H+  (system)
   Genes: WP_004846406.1

4. phosphoglycerate kinase;3-phosphoglycerate kinase (PHOSGLYPHOS-RXN), EC 2.7.2.3
   ATP + 3-phospho-D-glycerate ⇌ ADP + 3-phospho-D-glyceroyl-phosphate  (system)
   Genes: WP_009242573.1

5. 2,3-bisphosphoglycerate-independent phosphoglycerate mutase;2,3-bisphosphoglycerate-dependent phosphoglycerate mutase;cofactor-independent phosphoglycerate mutase (3PGAREARR-RXN), EC 5.4.2.12
   2-phospho-D-glycerate ⇌ 3-phospho-D-glycerate  (system)
   Genes: WP_004846470.1 or WP_022003231.1

6. enolase;phosphoglycerate enolase;phosphopyruvate hydratase (2PGADEHYDRAT-RXN), EC 4.2.1.11
   2-phospho-D-glycerate ⇌ phosphoenolpyruvate + H2O  (system)
   Genes: WP_004846107.1

7. phosphohexose isomerase;phosphoglucose isomerase;glucose-6-phosphate isomerase;Glucose-6-phosphate isomerase;glucose 6-phosphate isomerase (PGLUCISOM-RXN), EC 5.3.1.9
   D-glucose-6-phosphate ⇌ beta-D-fructofuranose 6-phosphate  (system)
   Genes: WP_044929464.1

8. phosphoenolpyruvate carboxykinase (ATP) (PEPCARBOXYKIN-RXN), EC 4.1.1.49
   ATP + oxaloacetate → ADP + CO2 + phosphoenolpyruvate  (system)
   Genes: WP_004847165.1

9. malate dehydrogenase (oxaloacetate-decarboxylating) (NADP+) (MALIC-NADP-RXN), EC 1.1.1.40
   (S)-malate + NADP+ → CO2 + NADPH + pyruvate  (system)
   Genes: WP_009242227.1